A KEGG organism pathway
Organism: Aneurinibacillus sp. Ricciae_BoGa-3 (Prokaryotes > Bacteria > Bacilli > Aneurinibacillus)
The steps and any description are KEGG's general ones. This genome's genes are matched to them by orthology.
Only part of this genome's gene assignments is listed here.

Reaction sequence 1 (genes listed for only part of it):
(1) Pyruvate => (S)-2-Acetolactate. (S)-2-Acetolactate + CO2 <=> 2 Pyruvate (R00226, EC 2.2.1.6). Catalysed by acetolactate synthase I/III small subunit: ilvN (PP175_20945).
(2) (S)-2-Acetolactate <=> 3-Hydroxy-3-methyl-2-oxobutanoic acid (R05071, EC 1.1.1.86). Catalysed by ketol-acid reductoisomerase: ilvC (PP175_20940).
(3) 3-Hydroxy-3-methyl-2-oxobutanoic acid <=> (R)-2,3-Dihydroxy-3-methylbutanoate. (R)-2,3-Dihydroxy-3-methylbutanoate + NADP+ <=> 3-Hydroxy-3-methyl-2-oxobutanoic acid + NADPH + H+ (R04440, EC 1.1.1.86). Catalysed by ketol-acid reductoisomerase: ilvC.
  Alternative to steps 2-3: (S)-2-Acetolactate => (R)-2,3-Dihydroxy-3-methylbutanoate. (R)-2,3-Dihydroxy-3-methylbutanoate + NADP+ <=> (S)-2-Acetolactate + NADPH + H+ (R04439, EC 1.1.1.86). Catalysed by ketol-acid reductoisomerase: ilvC.
(4) (R)-2,3-Dihydroxy-3-methylbutanoate => 3-Methyl-2-oxobutanoic acid. Reaction R04441.
(5) 3-Methyl-2-oxobutanoic acid => L-Valine. Reaction R01214.
(6) New starting compound: 2-Oxobutanoate => (S)-2-Aceto-2-hydroxybutanoate. Pyruvate + 2-Oxobutanoate <=> (S)-2-Aceto-2-hydroxybutanoate + CO2 (R08648, EC 2.2.1.6). Catalysed by acetolactate synthase I/III small subunit: ilvN.
(7) (S)-2-Aceto-2-hydroxybutanoate <=> (R)-3-Hydroxy-3-methyl-2-oxopentanoate (R05069, EC 1.1.1.86). Catalysed by ketol-acid reductoisomerase: ilvC.
(8) (R)-3-Hydroxy-3-methyl-2-oxopentanoate <=> (R)-2,3-Dihydroxy-3-methylpentanoate. (R)-2,3-Dihydroxy-3-methylpentanoate + NADP+ <=> (R)-3-Hydroxy-3-methyl-2-oxopentanoate + NADPH + H+ (R05068, EC 1.1.1.86). Catalysed by ketol-acid reductoisomerase: ilvC.
(9) (R)-2,3-Dihydroxy-3-methylpentanoate => (S)-3-Methyl-2-oxopentanoic acid. Reaction R05070.
(10) (S)-3-Methyl-2-oxopentanoic acid => L-Isoleucine. Reaction R02199.

Reaction sequence 2 (genes listed for only part of it):
(1) 3-Methyl-2-oxobutanoic acid + Acetyl-CoA => alpha-Isopropylmalate. Reaction R01213.
(2) alpha-Isopropylmalate <=> (2R,3S)-3-Isopropylmalate. alpha-Isopropylmalate <=> 2-Isopropylmaleate + H2O (R03968, EC 4.2.1.33). Catalysed by 3-isopropylmalate/(R)-2-methylmalate dehydratase large subunit: leuC (PP175_15015); 3-isopropylmalate/(R)-2-methylmalate dehydratase small subunit: leuD (PP175_15020). Then: (2R,3S)-3-Isopropylmalate <=> 2-Isopropylmaleate + H2O (R04001, EC 4.2.1.33). Catalysed by 3-isopropylmalate/(R)-2-methylmalate dehydratase large subunit: leuC; 3-isopropylmalate/(R)-2-methylmalate dehydratase small subunit: leuD.
(3) (2R,3S)-3-Isopropylmalate => 4-Methyl-2-oxopentanoate. (2R,3S)-3-Isopropylmalate + NAD+ <=> (2S)-2-Isopropyl-3-oxosuccinate + NADH + H+ (R04426, EC 1.1.1.85). Catalysed by 3-isopropylmalate dehydrogenase: leuB (PP175_20930). Then: 4-Methyl-2-oxopentanoate + CO2 <=> (2S)-2-Isopropyl-3-oxosuccinate (R01652). Non-enzymatic.

Reaction sequence 3 (genes listed for only part of it):
(1) Pyruvate => (R)-2-Methylmalate. Reaction R07399.
(2) (R)-2-Methylmalate => 2-Methylmaleate. (R)-2-Methylmalate <=> 2-Methylmaleate + H2O (R03896, EC 4.2.1.35). Catalysed by 3-isopropylmalate/(R)-2-methylmalate dehydratase large subunit: leuC; 3-isopropylmalate/(R)-2-methylmalate dehydratase small subunit: leuD.
(3) 2-Methylmaleate => D-erythro-3-Methylmalate. 2-Methylmaleate + H2O <=> D-erythro-3-Methylmalate (R03898, EC 4.2.1.35). Catalysed by 3-isopropylmalate/(R)-2-methylmalate dehydratase large subunit: leuC; 3-isopropylmalate/(R)-2-methylmalate dehydratase small subunit: leuD.
(4) D-erythro-3-Methylmalate => 2-Oxobutanoate. 2-Oxobutanoate + CO2 + NADH + H+ <=> D-erythro-3-Methylmalate + NAD+ (R00994, EC 1.1.1.85). Catalysed by 3-isopropylmalate dehydrogenase: leuB.

Name of this pathway: Valine, leucine and isoleucine biosynthesis - Aneurinibacillus sp. Ricciae_BoGa-3
KEGG pathway aneu00290
Class: Metabolism > Amino acid metabolism

Modules complete in this genome:
  Valine/isoleucine biosynthesis, pyruvate => valine / 2-oxobutanoate => isoleucine (M00019)
  Leucine biosynthesis, 2-oxoisovalerate => 2-oxoisocaproate (M00432)
